TCA cycle in an organism or community that the file does not name
Subsystem of 397 (emmaatlls/git_repository_emma), a genome-scale metabolic model of an organism or community that the file does not name. It holds 3 reactions and 5 genes.
The model file names no subsystems; reactions are grouped by the subsystem or pathway that their identifiers have in BiGG, VMH, KEGG or MetaCyc, so a group may be only a fragment of its pathway.

reaction | equation | compartment | EC | gene rule | PMID
Pyruvate carboxylase | ATP + Bicarbonate + Pyruvate → ADP + H+ + Oxaloacetate + Phosphate | cytosol | 6.4.1.1 | NHOLFE_00848 and NHOLFE_00849 | -
Pyruvate dehydrogenase (dihydrolipoamide dehydrogenase) reversible | Dihydrolipoamide + NAD+ → H+ + Lipoamide + NADH | cytosol | 1.8.1.4 | NHOLFE_00807 or NHOLFE_05273 | -
Oxoglutarate dehydrogenase (lipoamide) | 2-Oxoglutarate + H+ + Lipoamide ⇌ CO2 + S Succinyldihydrolipoamide | cytosol | 1.2.4.2 | NHOLFE_05275 | -